# Biosynthesis of secondary metabolites - Rhodococcus triatomae (part 3 of 3)
KEGG pathway rtm01110
Organism: Rhodococcus triatomae (Prokaryotes > Bacteria > Actinomycetota > Rhodococcus)
Genes are placed on KEGG's reference pathway by orthology. The organism may not use every step.

Further reactions
- Links Triacylglycerol and 1,2-Diacyl-sn-glycerol. Triacylglycerol + CoA <=> 1,2-Diacyl-sn-glycerol + Acyl-CoA (R02251, EC 2.3.1.20). Catalysed by wax synthase / diacylglycerol O-acyltransferase: G4H71_13350, G4H71_14605, G4H71_17865, G4H71_20470; diacylglycerol O-acyltransferase / trehalose O-mycolyltransferase / mycolyltransferase Ag85: G4H71_06325, G4H71_09135, G4H71_09140, G4H71_12995, G4H71_13000, G4H71_14910.
- ADP <=> ATP. ATP + NDP <=> ADP + Nucleoside triphosphate (R00331, EC 2.7.4.6). Catalysed by nucleoside-diphosphate kinase: ndk (G4H71_01860).
- L-Glutamate 5-semialdehyde <=> L-Glutamyl 5-phosphate. L-Glutamate 5-semialdehyde + Orthophosphate + NADP+ <=> L-Glutamyl 5-phosphate + NADPH + H+ (R03313, EC 1.2.1.41). Catalysed by glutamate-5-semialdehyde dehydrogenase: G4H71_01795.
- N-Acetyl-L-glutamate 5-semialdehyde <=> N-Acetyl-L-glutamate 5-phosphate. N-Acetyl-L-glutamate 5-semialdehyde + Orthophosphate + NADP+ <=> N-Acetyl-L-glutamate 5-phosphate + NADPH + H+ (R03443, EC 1.2.1.38). Catalysed by N-acetyl-gamma-glutamyl-phosphate reductase: G4H71_00075.
- sn-Glycerol 3-phosphate <=> Glycerone phosphate. sn-Glycerol 3-phosphate + NAD+ <=> Glycerone phosphate + NADH + H+ (R00842, EC 1.1.1.94). Catalysed by glycerol-3-phosphate dehydrogenase (NAD(P)+): G4H71_11830, G4H71_18845.
- sn-Glycerol 3-phosphate <=> Glycerone phosphate. sn-Glycerol 3-phosphate + NADP+ <=> Glycerone phosphate + NADPH + H+ (R00844, EC 1.1.1.94). Catalysed by glycerol-3-phosphate dehydrogenase (NAD(P)+): G4H71_11830, G4H71_18845.
- sn-Glycerol 3-phosphate <=> Glycerone phosphate. sn-Glycerol 3-phosphate + FAD <=> Glycerone phosphate + FADH2 (R00848, EC 1.1.5.3). Catalysed by glycerol-3-phosphate dehydrogenase: G4H71_09375, G4H71_11380, G4H71_17545.
- D-Ribulose 5-phosphate <=> D-Xylulose 5-phosphate (R01529, EC 5.1.3.1). Catalysed by ribulose-phosphate 3-epimerase: rpe (G4H71_20970).
- 2-Polyprenyl-6-methoxy-1,4-benzoquinone <=> 2-Polyprenyl-3-methyl-6-methoxy-1,4-benzoquinone. 2-Polyprenyl-6-methoxy-1,4-benzoquinone + S-Adenosyl-L-methionine <=> 2-Polyprenyl-3-methyl-6-methoxy-1,4-benzoquinone + S-Adenosyl-L-homocysteine (R08774). Catalysed by demethylmenaquinone methyltransferase / 2-methoxy-6-polyprenyl-1,4-benzoquinol methylase: G4H71_15925.
- D-Fructose 6-phosphate <=> D-Fructose 1,6-bisphosphate. ATP + D-Fructose 6-phosphate <=> ADP + D-Fructose 1,6-bisphosphate (R00756, EC 2.7.1.11). Catalysed by ATP-dependent phosphofructokinase / diphosphate-dependent phosphofructokinase: G4H71_18720.
- D-Fructose 1,6-bisphosphate <=> Glycerone phosphate + D-Glyceraldehyde 3-phosphate (R01068, EC 4.1.2.13). Catalysed by fructose-bisphosphate aldolase, class II: fbaA (G4H71_13935).
- D-Glyceraldehyde 3-phosphate <=> Glycerone phosphate (R01015, EC 5.3.1.1). Catalysed by triosephosphate isomerase (TIM): G4H71_21030.
- D-Glyceraldehyde 3-phosphate <=> 3-Phospho-D-glyceroyl phosphate. D-Glyceraldehyde 3-phosphate + Orthophosphate + NAD+ <=> 3-Phospho-D-glyceroyl phosphate + NADH + H+ (R01061, EC 1.2.1.12). Catalysed by glyceraldehyde 3-phosphate dehydrogenase (phosphorylating): gap (G4H71_21020).
- D-Glyceraldehyde 3-phosphate + D-Fructose 6-phosphate <=> D-Erythrose 4-phosphate + D-Xylulose 5-phosphate. D-Fructose 6-phosphate + D-Glyceraldehyde 3-phosphate <=> D-Erythrose 4-phosphate + D-Xylulose 5-phosphate (R01067, EC 2.2.1.1). Catalysed by transketolase: G4H71_21070.
- D-Glyceraldehyde 3-phosphate + Sedoheptulose 7-phosphate <=> D-Xylulose 5-phosphate + D-Ribose 5-phosphate. Sedoheptulose 7-phosphate + D-Glyceraldehyde 3-phosphate <=> D-Ribose 5-phosphate + D-Xylulose 5-phosphate (R01641, EC 2.2.1.1). Catalysed by transketolase: G4H71_21070.
- D-Ribose 5-phosphate <=> 5-Phospho-alpha-D-ribose 1-diphosphate. ATP + D-Ribose 5-phosphate <=> AMP + 5-Phospho-alpha-D-ribose 1-diphosphate (R01049, EC 2.7.6.1). Catalysed by ribose-phosphate pyrophosphokinase: G4H71_04730.
- D-Ribose 5-phosphate <=> D-Ribulose 5-phosphate (R01056, EC 5.3.1.6). Catalysed by ribose 5-phosphate isomerase B: G4H71_01960.
- D-Glyceraldehyde 3-phosphate + Sedoheptulose 7-phosphate <=> D-Erythrose 4-phosphate + D-Fructose 6-phosphate. Sedoheptulose 7-phosphate + D-Glyceraldehyde 3-phosphate <=> D-Erythrose 4-phosphate + D-Fructose 6-phosphate (R08575, EC 2.2.1.2). Catalysed by transaldolase: tal (G4H71_21065).
- D-Fructose 6-phosphate <=> D-Fructose 1,6-bisphosphate. D-Fructose 1,6-bisphosphate + H2O <=> D-Fructose 6-phosphate + Orthophosphate (R00762, EC 3.1.3.11). Catalysed by fructose-1,6-bisphosphatase II: glpX (G4H71_04070).
- D-Fructose 6-phosphate <=> D-Fructose 1,6-bisphosphate. Diphosphate + D-Fructose 6-phosphate <=> Orthophosphate + D-Fructose 1,6-bisphosphate (R00764, EC 2.7.1.90). Catalysed by ATP-dependent phosphofructokinase / diphosphate-dependent phosphofructokinase: G4H71_18720.
- L-2-Aminoadipate <=> 2-Oxoadipate. L-2-Aminoadipate + 2-Oxoglutarate <=> 2-Oxoadipate + L-Glutamate (R01939, EC 2.6.1.39). Catalysed by 2-aminoadipate transaminase: G4H71_17535.
- 2-Oxoadipate <=> Glutaryl-CoA. 2-Oxoadipate + CoA + NAD+ <=> Glutaryl-CoA + CO2 + NADH + H+ (R01933, EC 1.2.1.-). Catalysed by dihydrolipoyl dehydrogenase: lpdA.
- Glutaryl-CoA <=> Crotonoyl-CoA. Glutaryl-CoA + Electron-transferring flavoprotein <=> Crotonoyl-CoA + Reduced electron-transferring flavoprotein + CO2 (R02488, EC 1.3.8.6). Catalysed by glutaryl-CoA dehydrogenase: G4H71_11270.
- Indole <=> L-Tryptophan. L-Serine + Indole <=> L-Tryptophan + H2O (R00674, EC 4.2.1.20). Catalysed by tryptophan synthase alpha chain: G4H71_00480; tryptophan synthase beta chain: trpB.
- Urea <=> Urea-1-carboxylate. ATP + Urea + HCO3- <=> ADP + Orthophosphate + Urea-1-carboxylate (R00774, EC 6.3.4.6). Catalysed by urea/guanidine carboxylase: uca (G4H71_14995), G4H71_20755.
- Urea-1-carboxylate <=> CO2. Urea-1-carboxylate + H2O <=> 2 CO2 + 2 Ammonia (R00005, EC 3.5.1.54). Catalysed by allophanate hydrolase: atzF (G4H71_14990).
- L-Arginine <=> L-Citrulline. L-Arginine + H2O <=> L-Citrulline + Ammonia (R00552, EC 3.5.3.6). Catalysed by arginine deiminase: arcA (G4H71_04990).
- Propanoyl-CoA <=> (S)-Methylmalonyl-CoA. ATP + Propanoyl-CoA + HCO3- <=> ADP + Orthophosphate + (S)-Methylmalonyl-CoA (R01859, EC 6.4.1.3). Catalysed by acetyl-CoA/propionyl-CoA/long-chain acyl-CoA carboxylase, biotin carboxylase, biotin carboxyl carrier protein: G4H71_17605; acetyl-CoA/propionyl-CoA carboxylase carboxyl transferase subunit: G4H71_01325; propionyl-CoA/long-chain acyl-CoA carboxylase carboxyl transferase subunit: G4H71_17650; acyl-CoA carboxylase epsilon subunit: G4H71_17645.
- Prephenate <=> 3-(4-Hydroxyphenyl)pyruvate. Prephenate + NAD+ <=> 3-(4-Hydroxyphenyl)pyruvate + CO2 + NADH + H+ (R01728, EC 1.3.1.12). Catalysed by prephenate dehydrogenase: G4H71_08805.
- Isocitrate <=> Oxalosuccinate. Isocitrate + NADP+ <=> Oxalosuccinate + NADPH + H+ (R01899, EC 1.1.1.42). Catalysed by isocitrate dehydrogenase: G4H71_17385.
- Oxalosuccinate <=> 2-Oxoglutarate. Oxalosuccinate <=> 2-Oxoglutarate + CO2 (R00268, EC 1.1.1.42). Catalysed by isocitrate dehydrogenase: G4H71_17385.
- (S)-Malate <=> Oxaloacetate. (S)-Malate + Quinone <=> Oxaloacetate + Hydroquinone (R00361, EC 1.1.5.4). Catalysed by malate dehydrogenase (quinone): mqo (G4H71_19325).
- (S)-Malate <=> Fumarate. (S)-Malate <=> Fumarate + H2O (R01082, EC 4.2.1.2). Catalysed by fumarate hydratase, class I: G4H71_03925; fumarate hydratase, class II: G4H71_04075.
- D-Glucose 1-phosphate <=> alpha-D-Glucose 6-phosphate (R00959, EC 5.4.2.2). Catalysed by phosphoglucomutase: G4H71_18285.
- alpha-D-Glucose 6-phosphate <=> beta-D-Glucose 6-phosphate (R02739, EC 5.3.1.9). Catalysed by glucose-6-phosphate isomerase: pgi (G4H71_05440).
- beta-D-Glucose 6-phosphate <=> D-Glucono-1,5-lactone 6-phosphate. beta-D-Glucose 6-phosphate + NADP+ <=> D-Glucono-1,5-lactone 6-phosphate + NADPH + H+ (R02736, EC 1.1.1.363, 1.1.1.49). Catalysed by glucose-6-phosphate 1-dehydrogenase: G4H71_21060.
- D-Glucono-1,5-lactone 6-phosphate <=> 6-Phospho-D-gluconate. D-Glucono-1,5-lactone 6-phosphate + H2O <=> 6-Phospho-D-gluconate (R02035, EC 3.1.1.31). Catalysed by 6-phosphogluconolactonase: pgl (G4H71_21050).
- 6-Phospho-D-gluconate <=> D-Ribulose 5-phosphate. 6-Phospho-D-gluconate + NADP+ <=> D-Ribulose 5-phosphate + CO2 + NADPH + H+ (R01528, EC 1.1.1.44). Catalysed by 6-phosphogluconate dehydrogenase: gnd (G4H71_10075), gndA (G4H71_21355).
- 6-Phospho-D-gluconate <=> D-Ribulose 5-phosphate. 6-Phospho-D-gluconate + NAD+ <=> D-Ribulose 5-phosphate + CO2 + NADH + H+ (R10221, EC 1.1.1.343). Catalysed by 6-phosphogluconate dehydrogenase: gnd, gndA.
- beta-D-Glucose 6-phosphate <=> D-Glucono-1,5-lactone 6-phosphate. beta-D-Glucose 6-phosphate + NAD+ <=> D-Glucono-1,5-lactone 6-phosphate + NADH + H+ (R10907, EC 1.1.1.363). Catalysed by glucose-6-phosphate 1-dehydrogenase: G4H71_21060.
- alpha-D-Glucose 6-phosphate <=> beta-D-Fructose 6-phosphate (R02740, EC 5.3.1.9). Catalysed by glucose-6-phosphate isomerase: pgi.
- alpha-D-Glucose 6-phosphate <=> D-Fructose 6-phosphate (R13199, EC 5.3.1.9). Catalysed by glucose-6-phosphate isomerase: pgi.
- D-Glucose 1-phosphate <=> D-Glucose 6-phosphate (R08639, EC 5.4.2.2). Catalysed by phosphoglucomutase: G4H71_18285.
- D-Glucose 6-phosphate <=> D-Glucose. ATP + D-Glucose <=> ADP + D-Glucose 6-phosphate (R00299, EC 2.7.1.2). Catalysed by glucokinase: G4H71_00985, G4H71_12790.
- D-Glucono-1,5-lactone <=> D-Gluconic acid. D-Glucono-1,5-lactone + H2O <=> D-Gluconic acid (R01519, EC 3.1.1.17). Catalysed by gluconolactonase: G4H71_03945.
- D-Glucose 6-phosphate <=> D-Fructose 6-phosphate (R00771, EC 5.3.1.9). Catalysed by glucose-6-phosphate isomerase: pgi.
- D-Glucose 6-phosphate <=> 1D-myo-Inositol 3-phosphate (R07324, EC 5.5.1.4). Catalysed by myo-inositol-1-phosphate synthase: G4H71_10960.
- 1D-myo-Inositol 3-phosphate <=> myo-Inositol. 1D-myo-Inositol 3-phosphate + H2O <=> myo-Inositol + Orthophosphate (R01187, EC 3.1.3.25). Catalysed by myo-inositol-1(or 4)-monophosphatase: G4H71_00535, G4H71_10915, G4H71_20050.
- Starch <=> D-Glucose 1-phosphate. Starch + Orthophosphate <=> Amylose + D-Glucose 1-phosphate (R02111, EC 2.4.1.1). Catalysed by glycogen phosphorylase: G4H71_02380.
- Starch <=> Maltose + Dextrin. Starch <=> Dextrin + Maltose (R02112, EC 3.2.1.1). Catalysed by maltose alpha-D-glucosyltransferase / alpha-amylase: treS (G4H71_21775).
- Maltodextrin <=> Maltose. Maltodextrin + H2O <=> Maltose (R11262, EC 3.2.1.1). Catalysed by maltose alpha-D-glucosyltransferase / alpha-amylase: treS.
- alpha,alpha-Trehalose <=> D-Glucose. alpha,alpha-Trehalose + Orthophosphate <=> D-Glucose + beta-D-Glucose 1-phosphate (R02727, EC 2.4.1.64). Catalysed by alpha,alpha-trehalose phosphorylase: G4H71_13390.
- L-Homoserine <=> O-Succinyl-L-homoserine. Succinyl-CoA + L-Homoserine <=> CoA + O-Succinyl-L-homoserine (R01777, EC 2.3.1.46). Catalysed by homoserine O-acetyltransferase/O-succinyltransferase: G4H71_17375, G4H71_22165.
- O-Succinyl-L-homoserine <=> Succinate + L-Cystathionine. O-Succinyl-L-homoserine + L-Cysteine <=> L-Cystathionine + Succinate (R03260, EC 2.5.1.48). Catalysed by cystathionine gamma-synthase: G4H71_04350.
- Succinate <=> Succinyl-CoA. ATP + Succinate + CoA <=> ADP + Orthophosphate + Succinyl-CoA (R00405, EC 6.2.1.5). Catalysed by succinyl-CoA synthetase alpha subunit: sucD (G4H71_05405); succinyl-CoA synthetase beta subunit: sucC (G4H71_05410).
- Succinate <=> Fumarate. Quinone + Succinate <=> Hydroquinone + Fumarate (R02164, EC 1.3.5.1). Catalysed by succinate dehydrogenase flavoprotein subunit: G4H71_17435; succinate dehydrogenase iron-sulfur subunit: G4H71_17430; succinate dehydrogenase cytochrome b subunit: sdhC (G4H71_17445); succinate dehydrogenase membrane anchor subunit: G4H71_17440.
- L-Threonine <=> 2-Oxobutanoate. L-Threonine <=> 2-Oxobutanoate + Ammonia (R00996, EC 4.3.1.19). Catalysed by threonine dehydratase: ilvA, G4H71_04345.
- Fe-coproporphyrin III <=> Coproporphyrin III. Fe-coproporphyrin III + 2 H+ <=> Coproporphyrin III + Fe2+ (R11329, EC 4.99.1.9). Catalysed by protoporphyrin/coproporphyrin ferrochelatase: G4H71_21235.
- Aminofructose 6-phosphate <=> Iminoerythrose 4-phosphate. Aminofructose 6-phosphate + D-Ribose 5-phosphate <=> Iminoerythrose 4-phosphate + Sedoheptulose 7-phosphate (R06590, EC 2.2.1.1). Catalysed by transketolase: G4H71_21070.
- AMP <=> ADP. ATP + AMP <=> 2 ADP (R00127, EC 2.7.4.3). Catalysed by adenylate kinase: G4H71_16780.
- IMP <=> 1-(5'-Phosphoribosyl)-5-formamido-4-imidazolecarboxamide. IMP + H2O <=> 1-(5'-Phosphoribosyl)-5-formamido-4-imidazolecarboxamide (R01127, EC 3.5.4.10). Catalysed by phosphoribosylaminoimidazolecarboxamide formyltransferase / IMP cyclohydrolase: purH (G4H71_05380).
- IMP <=> Xanthosine 5'-phosphate. IMP + NAD+ + H2O <=> Xanthosine 5'-phosphate + NADH + H+ (R01130, EC 1.1.1.205). Catalysed by IMP dehydrogenase: guaB (G4H71_17060), G4H71_17065.
- Xanthosine 5'-phosphate <=> Xanthine. Xanthosine 5'-phosphate + Diphosphate <=> Xanthine + 5-Phospho-alpha-D-ribose 1-diphosphate (R02142, EC 2.4.2.8). Catalysed by hypoxanthine phosphoribosyltransferase: hpt (G4H71_07905).
- Xanthosine 5'-phosphate <=> Xanthosine. Xanthosine 5'-phosphate + H2O <=> Xanthosine + Orthophosphate (R02719, EC 3.1.3.5). Catalysed by 5'-nucleotidase: G4H71_14445.
- Xanthosine <=> Xanthine. Xanthosine + H2O <=> Xanthine + D-Ribose (R02143, EC 3.2.2.1). Catalysed by purine nucleosidase: G4H71_21315.
- Xanthosine <=> Xanthine. Xanthosine + Orthophosphate <=> Xanthine + alpha-D-Ribose 1-phosphate (R02297, EC 2.4.2.1). Catalysed by purine-nucleoside phosphorylase: G4H71_17500.
- Sulfate <=> Adenylyl sulfate. ATP + Sulfate <=> Diphosphate + Adenylyl sulfate (R00529, EC 2.7.7.4). Catalysed by bifunctional enzyme CysN/CysC: cysC (G4H71_02610), cysC (G4H71_08695); sulfate adenylyltransferase subunit 1: G4H71_01630; sulfate adenylyltransferase subunit 2: G4H71_01625, cysD (G4H71_02615), cysD (G4H71_08700).
- L-Asparagine <=> L-Aspartate. ATP + L-Aspartate + L-Glutamine + H2O <=> AMP + Diphosphate + L-Asparagine + L-Glutamate (R00578, EC 6.3.5.4). Catalysed by asparagine synthase (glutamine-hydrolysing): asnB (G4H71_01085).
- Ethanol <=> Acetaldehyde. Ethanol + NADP+ <=> Acetaldehyde + NADPH + H+ (R00746, EC 1.1.1.2). Catalysed by alcohol dehydrogenase (NADP+): G4H71_15100.
- Ethanol <=> Acetaldehyde. Ethanol + NAD+ <=> Acetaldehyde + NADH + H+ (R00754, EC 1.1.1.1). Catalysed by S-(hydroxymethyl)glutathione dehydrogenase / alcohol dehydrogenase: G4H71_01340; alcohol dehydrogenase, propanol-preferring: G4H71_08835, adhP (G4H71_10195), G4H71_22140.
- 5-Phosphoribosylamine <=> 5-Phospho-alpha-D-ribose 1-diphosphate. 5-Phosphoribosylamine + Diphosphate + L-Glutamate <=> L-Glutamine + 5-Phospho-alpha-D-ribose 1-diphosphate + H2O (R01072, EC 2.4.2.14). Catalysed by amidophosphoribosyltransferase: G4H71_06545.
- L-Leucine <=> 4-Methyl-2-oxopentanoate. L-Leucine + 2-Oxoglutarate <=> 4-Methyl-2-oxopentanoate + L-Glutamate (R01090, EC 2.6.1.42). Catalysed by branched-chain amino acid aminotransferase: G4H71_01120, G4H71_13960.
- Butanoyl-CoA <=> Crotonoyl-CoA. Butanoyl-CoA + FAD <=> FADH2 + Crotonoyl-CoA (R01175, EC 1.3.3.6, 1.3.8.7). Catalysed by acyl-CoA oxidase: G4H71_15680; acyl-CoA dehydrogenase: G4H71_08395, G4H71_10745, G4H71_10760, G4H71_12005, G4H71_12055, G4H71_16140, G4H71_18200.
- alpha-D-Glucose <=> beta-D-Glucose (R01602, EC 5.1.3.3). Catalysed by aldose 1-epimerase: G4H71_05940.
- beta-D-Glucose <=> beta-D-Glucose 6-phosphate. ATP + beta-D-Glucose <=> ADP + beta-D-Glucose 6-phosphate (R01600, EC 2.7.1.2). Catalysed by glucokinase: G4H71_00985, G4H71_12790.
- beta-D-Glucose <=> beta-D-Glucose 6-phosphate. Polyphosphate + beta-D-Glucose <=> Polyphosphate + beta-D-Glucose 6-phosphate (R02187, EC 2.7.1.63). Catalysed by polyphosphate glucokinase: G4H71_20045.
- Apo-[acyl-carrier protein] <=> Acyl-carrier protein. CoA + Apo-[acyl-carrier protein] <=> Adenosine 3',5'-bisphosphate + Acyl-carrier protein (R01625, EC 2.7.8.7). Catalysed by holo-[acyl-carrier protein] synthase: G4H71_02265; enterobactin synthetase component D / holo-[acyl-carrier protein] synthase: G4H71_19450.
- alpha-D-Glucose <=> alpha-D-Glucose 6-phosphate. ATP + alpha-D-Glucose <=> ADP + alpha-D-Glucose 6-phosphate (R01786, EC 2.7.1.2). Catalysed by glucokinase: G4H71_00985, G4H71_12790.
- (S)-3-Hydroxybutanoyl-CoA <=> Acetoacetyl-CoA. (S)-3-Hydroxybutanoyl-CoA + NAD+ <=> Acetoacetyl-CoA + NADH + H+ (R01975, EC 1.1.1.35). Catalysed by 3-hydroxyacyl-CoA dehydrogenase: G4H71_12260; 3-hydroxyacyl-CoA dehydrogenase / enoyl-CoA hydratase / 3-hydroxybutyryl-CoA epimerase: G4H71_08560, G4H71_16525.
- alpha-D-Glucose <=> alpha-D-Glucose 6-phosphate. Polyphosphate + alpha-D-Glucose <=> Polyphosphate + alpha-D-Glucose 6-phosphate (R02189, EC 2.7.1.63). Catalysed by polyphosphate glucokinase: G4H71_20045.
- N-Acetylornithine <=> N-Acetyl-L-glutamate 5-semialdehyde. N-Acetylornithine + 2-Oxoglutarate <=> N-Acetyl-L-glutamate 5-semialdehyde + L-Glutamate (R02283, EC 2.6.1.11). Catalysed by acetylornithine/N-succinyldiaminopimelate aminotransferase: G4H71_00060.
- Prunasin <=> Mandelonitrile. Prunasin + H2O <=> Mandelonitrile + D-Glucose (R02558, EC 3.2.1.21). Catalysed by beta-glucosidase: G4H71_07655; beta-glucosidase: G4H71_11590.
- Long-chain acyl-CoA <=> Long-chain alcohol. Long-chain acyl-CoA + 2 NADPH + 2 H+ <=> Long-chain alcohol + 2 NADP+ + CoA (R10104, EC 1.2.1.84). Catalysed by alcohol-forming fatty acyl-CoA reductase: G4H71_17190.
- Long-chain alcohol <=> Wax ester. Long-chain acyl-CoA + Long-chain alcohol <=> CoA + Wax ester (R13459, EC 2.3.1.75). Catalysed by wax synthase / diacylglycerol O-acyltransferase: G4H71_13350, G4H71_14605, G4H71_17865, G4H71_20470.
- Prunasin <=> Amygdalin. Prunasin + D-Glucose <=> Amygdalin + H2O (R02985, EC 3.2.1.21). Catalysed by beta-glucosidase: G4H71_07655; beta-glucosidase: G4H71_11590.
- (S)-3-Hydroxybutanoyl-CoA <=> Crotonoyl-CoA. (S)-3-Hydroxybutanoyl-CoA <=> Crotonoyl-CoA + H2O (R03026, EC 4.2.1.150, 4.2.1.17). Catalysed by enoyl-CoA hydratase: G4H71_02665, G4H71_18600; short-chain-enoyl-CoA hydratase: G4H71_03480; 3-hydroxyacyl-CoA dehydrogenase / enoyl-CoA hydratase / 3-hydroxybutyryl-CoA epimerase: G4H71_08560, G4H71_16525.
- (S)-2-Methylbutanoyl-CoA <=> 2-Methylbut-2-enoyl-CoA. (S)-2-Methylbutanoyl-CoA + Acceptor <=> 2-Methylbut-2-enoyl-CoA + Reduced acceptor (R03172, EC 1.3.8.5, 1.3.8.7). Catalysed by acyl-CoA dehydrogenase: G4H71_08395, G4H71_10745, G4H71_10760, G4H71_12005, G4H71_12055, G4H71_16140, G4H71_18200; short-chain 2-methylacyl-CoA dehydrogenase: G4H71_16440.
- 5-Phosphoribosylamine <=> 5'-Phosphoribosylglycinamide. ATP + 5-Phosphoribosylamine + Glycine <=> ADP + Orthophosphate + 5'-Phosphoribosylglycinamide (R04144, EC 6.3.4.13). Catalysed by phosphoribosylamine---glycine ligase: purD (G4H71_06810).
- 5'-Phosphoribosylglycinamide <=> 5'-Phosphoribosyl-N-formylglycinamide. 10-Formyltetrahydrofolate + 5'-Phosphoribosylglycinamide <=> Tetrahydrofolate + 5'-Phosphoribosyl-N-formylglycinamide (R04325, EC 2.1.2.2). Catalysed by phosphoribosylglycinamide formyltransferase 1: G4H71_05385.
- 5'-Phosphoribosyl-N-formylglycinamide <=> 2-(Formamido)-N1-(5'-phosphoribosyl)acetamidine. ATP + 5'-Phosphoribosyl-N-formylglycinamide + L-Glutamine + H2O <=> ADP + Orthophosphate + 2-(Formamido)-N1-(5'-phosphoribosyl)acetamidine + L-Glutamate (R04463, EC 6.3.5.3). Catalysed by phosphoribosylformylglycinamidine synthase subunit PurS: purS (G4H71_06650); phosphoribosylformylglycinamidine synthase subunit PurQ / glutaminase: purQ; phosphoribosylformylglycinamidine synthase subunit PurL: purL (G4H71_06565).
- 2-(Formamido)-N1-(5'-phosphoribosyl)acetamidine <=> Aminoimidazole ribotide. ATP + 2-(Formamido)-N1-(5'-phosphoribosyl)acetamidine <=> ADP + Orthophosphate + Aminoimidazole ribotide (R04208, EC 6.3.3.1). Catalysed by phosphoribosylformylglycinamidine cyclo-ligase: G4H71_06540.
- Aminoimidazole ribotide <=> 5-Carboxyamino-1-(5-phospho-D-ribosyl)imidazole. ATP + Aminoimidazole ribotide + HCO3- <=> ADP + Orthophosphate + 5-Carboxyamino-1-(5-phospho-D-ribosyl)imidazole (R07404, EC 6.3.4.18). Catalysed by 5-(carboxyamino)imidazole ribonucleotide synthase: G4H71_17680.
- 5-Carboxyamino-1-(5-phospho-D-ribosyl)imidazole <=> 1-(5-Phospho-D-ribosyl)-5-amino-4-imidazolecarboxylate (R07405, EC 5.4.99.18). Catalysed by 5-(carboxyamino)imidazole ribonucleotide mutase: purE (G4H71_17685).
- 1-(5-Phospho-D-ribosyl)-5-amino-4-imidazolecarboxylate <=> 1-(5'-Phosphoribosyl)-5-amino-4-(N-succinocarboxamide)-imidazole. ATP + 1-(5-Phospho-D-ribosyl)-5-amino-4-imidazolecarboxylate + L-Aspartate <=> ADP + Orthophosphate + 1-(5'-Phosphoribosyl)-5-amino-4-(N-succinocarboxamide)-imidazole (R04591, EC 6.3.2.6). Catalysed by phosphoribosylaminoimidazole-succinocarboxamide synthase: G4H71_06775.
- 1-(5'-Phosphoribosyl)-5-amino-4-(N-succinocarboxamide)-imidazole <=> 1-(5'-Phosphoribosyl)-5-amino-4-imidazolecarboxamide. 1-(5'-Phosphoribosyl)-5-amino-4-(N-succinocarboxamide)-imidazole <=> Fumarate + 1-(5'-Phosphoribosyl)-5-amino-4-imidazolecarboxamide (R04559, EC 4.3.2.2). Catalysed by adenylosuccinate lyase: G4H71_06795.
- 1-(5'-Phosphoribosyl)-5-amino-4-imidazolecarboxamide <=> 1-(5'-Phosphoribosyl)-5-formamido-4-imidazolecarboxamide. 10-Formyltetrahydrofolate + 1-(5'-Phosphoribosyl)-5-amino-4-imidazolecarboxamide <=> Tetrahydrofolate + 1-(5'-Phosphoribosyl)-5-formamido-4-imidazolecarboxamide (R04560, EC 2.1.2.3). Catalysed by phosphoribosylaminoimidazolecarboxamide formyltransferase / IMP cyclohydrolase: purH.
- 5'-Phosphoribosylglycinamide <=> 5'-Phosphoribosyl-N-formylglycinamide. Formate + ATP + 5'-Phosphoribosylglycinamide <=> ADP + Orthophosphate + 5'-Phosphoribosyl-N-formylglycinamide (R06974, EC 6.3.1.21). Catalysed by phosphoribosylglycinamide formyltransferase 2: purT (G4H71_14110).
- (2S,3S)-3-Hydroxy-2-methylbutanoyl-CoA <=> 2-Methylacetoacetyl-CoA. (2S,3S)-3-Hydroxy-2-methylbutanoyl-CoA + NAD+ <=> 2-Methylacetoacetyl-CoA + NADH + H+ (R04203, EC 1.1.1.35). Catalysed by 3-hydroxyacyl-CoA dehydrogenase: G4H71_12260; 3-hydroxyacyl-CoA dehydrogenase / enoyl-CoA hydratase / 3-hydroxybutyryl-CoA epimerase: G4H71_08560, G4H71_16525.
- (2S,3S)-3-Hydroxy-2-methylbutanoyl-CoA <=> 2-Methylbut-2-enoyl-CoA. (2S,3S)-3-Hydroxy-2-methylbutanoyl-CoA <=> 2-Methylbut-2-enoyl-CoA + H2O (R04204, EC 4.2.1.17). Catalysed by enoyl-CoA hydratase: G4H71_02665, G4H71_18600; 3-hydroxyacyl-CoA dehydrogenase / enoyl-CoA hydratase / 3-hydroxybutyryl-CoA epimerase: G4H71_08560, G4H71_16525.
- 2-Octaprenyl-6-methoxy-1,4-benzoquinone <=> 2-Octaprenyl-3-methyl-6-methoxy-1,4-benzoquinone. 2-Octaprenyl-6-methoxy-1,4-benzoquinone + S-Adenosyl-L-methionine <=> 2-Octaprenyl-3-methyl-6-methoxy-1,4-benzoquinone + S-Adenosyl-L-homocysteine (R04990). Catalysed by demethylmenaquinone methyltransferase / 2-methoxy-6-polyprenyl-1,4-benzoquinol methylase: G4H71_15925.
- 2-Octaprenyl-3-methyl-5-hydroxy-6-methoxy-1,4-benzoquinone <=> Ubiquinone-8. 2-Octaprenyl-3-methyl-5-hydroxy-6-methoxy-1,4-benzoquinone + S-Adenosyl-L-methionine <=> Ubiquinone-8 + S-Adenosyl-L-homocysteine (R05614, EC 2.1.1.64). Catalysed by 2-polyprenyl-6-hydroxyphenyl methylase / 3-demethylubiquinone-9 3-methyltransferase: ubiG.
- Very-long-chain acyl-CoA <=> Very-long-chain alpha-carboxyacyl-CoA. ATP + Very-long-chain acyl-CoA + HCO3- <=> ADP + Orthophosphate + Very-long-chain alpha-carboxyacyl-CoA (R13256, EC 6.4.1.-). Catalysed by acetyl-CoA/propionyl-CoA/long-chain acyl-CoA carboxylase, biotin carboxylase, biotin carboxyl carrier protein: G4H71_17605; long-chain acyl-CoA carboxylase carboxyl transferase subunit: G4H71_09100; propionyl-CoA/long-chain acyl-CoA carboxylase carboxyl transferase subunit: G4H71_17650; acyl-CoA carboxylase epsilon subunit: G4H71_17645.
- Bilirubin <=> Biliverdin. Bilirubin + Oxidised coenzyme F420-(gamma-Glu)n <=> Biliverdin + Reduced coenzyme F420-(gamma-Glu)n (R12481, EC 1.3.98.-). Catalysed by F420H(2)-dependent biliverdin reductase: G4H71_21765.
- Links Long-chain (3R)-3-hydroxyacyl-[acyl-carrier protein] and Long-chain trans-2-enoyl-[acyl-carrier protein]. Long-chain (3R)-3-hydroxyacyl-[acyl-carrier protein] <=> Long-chain trans-2-enoyl-[acyl-carrier protein] + H2O (R13260, EC 4.2.1.-). Catalysed by meromycolic acid (3R)-3-hydroxyacyl-[acyl-carrier protein] dehydratase HadA: G4H71_15970; meromycolic acid (3R)-3-hydroxyacyl-[acyl-carrier protein] dehydratase HadB: hadB.
- Links Very-long-chain (3R)-3-hydroxyacyl-[acyl-carrier protein] and Very-long-chain 3-oxoacyl-[acyl-carrier protein]. Very-long-chain (3R)-3-hydroxyacyl-[acyl-carrier protein] + NADP+ <=> Very-long-chain 3-oxoacyl-[acyl-carrier protein] + NADPH + H+ (R13263, EC 1.1.1.-). Catalysed by meromycolic acid 3-oxoacyl-[acyl-carrier protein] reductase: G4H71_21225.
- Links Very-long-chain (3R)-3-hydroxyacyl-[acyl-carrier protein] and Very-long-chain trans-2-enoyl-[acyl-carrier protein]. Very-long-chain (3R)-3-hydroxyacyl-[acyl-carrier protein] <=> Very-long-chain trans-2-enoyl-[acyl-carrier protein] + H2O (R13264, EC 4.2.1.-). Catalysed by meromycolic acid (3R)-3-hydroxyacyl-[acyl-carrier protein] dehydratase HadA: G4H71_15970; meromycolic acid (3R)-3-hydroxyacyl-[acyl-carrier protein] dehydratase HadB: hadB.
- Links Very-long-chain acyl-[acyl-carrier protein] and Very-long-chain trans-2-enoyl-[acyl-carrier protein]. Very-long-chain acyl-[acyl-carrier protein] + NAD+ <=> Very-long-chain trans-2-enoyl-[acyl-carrier protein] + NADH + H+ (R13265, EC 1.3.1.118). Catalysed by meromycolic acid enoyl-[acyl-carrier protein] reductase: fabI.
- Meromycolic acid <=> Meromycoloyl-[acp Pks13]. ATP + Meromycolic acid + Acyl-carrier protein <=> AMP + Diphosphate + Meromycoloyl-[acp Pks13] (R13274, EC 6.2.1.-). Catalysed by fatty acyl-AMP ligase FadD32: G4H71_09110.
- Trehalose mycolic-beta-ketoester <=> Trehalose monomycolate. Trehalose monomycolate + NADP+ <=> Trehalose mycolic-beta-ketoester + NADPH + H+ (R13276). Catalysed by mycolic acid reductase: G4H71_02185.
- Trehalose monomycolate <=> Trehalose dimycolate + alpha,alpha-Trehalose. 2 Trehalose monomycolate <=> alpha,alpha-Trehalose + Trehalose dimycolate (R13277, EC 2.3.1.122). Catalysed by diacylglycerol O-acyltransferase / trehalose O-mycolyltransferase / mycolyltransferase Ag85: G4H71_06325, G4H71_09135, G4H71_09140, G4H71_12995, G4H71_13000, G4H71_14910.
- UDP-glucose <=> D-Glucose 1-phosphate. UTP + D-Glucose 1-phosphate <=> Diphosphate + UDP-glucose (R00289, EC 2.7.7.9). Catalysed by UTP--glucose-1-phosphate uridylyltransferase: G4H71_05170.
- UDP-glucose <=> Amylose. UDP-glucose + Amylose <=> UDP + Amylose (R00292, EC 2.4.1.11). Catalysed by glycogen synthase: G4H71_18625.
- Sucrose <=> D-Fructose. Sucrose + H2O <=> D-Fructose + D-Glucose (R00801, EC 3.2.1.20). Catalysed by alpha-glucosidase: G4H71_02030.
- UDP-glucose <=> alpha,alpha'-Trehalose 6-phosphate. UDP-glucose + alpha-D-Glucose 6-phosphate <=> UDP + alpha,alpha'-Trehalose 6-phosphate (R02737, EC 2.4.1.15). Catalysed by trehalose 6-phosphate synthase: G4H71_06895.
- Prephytoene diphosphate <=> all-trans-Phytoene + Diphosphate (R07270, EC 2.5.1.32). Catalysed by 15-cis-phytoene synthase: G4H71_00950.
- Enzyme N6-(dihydrolipoyl)lysine + NAD+ <=> Enzyme N6-(lipoyl)lysine + NADH + H+ (R07618, EC 1.8.1.4). Catalysed by dihydrolipoyl dehydrogenase: lpdA.
- Long-chain acyl-[acyl-carrier protein] + NAD+ <=> Long-chain trans-2-enoyl-[acyl-carrier protein] + NADH + H+ (R13261, EC 1.3.1.118). Catalysed by meromycolic acid enoyl-[acyl-carrier protein] reductase: fabI.

Other genes on the map
- G4H71_06880: lysine N(6)-hydroxylase/L-ornithine N(5)-oxygenase family protein [K10531; EC 1.14.13.195, 1.14.13.196]
- G4H71_06280: ketoacyl-ACP synthase III [K11608; EC 2.3.1.301]
- G4H71_09105: type I polyketide synthase [K12437]

Modules complete in this genome
- Valine/isoleucine biosynthesis, pyruvate => valine / 2-oxobutanoate => isoleucine (M00019)
- Cysteine biosynthesis, serine => cysteine (M00021)
- Shikimate pathway, phosphoenolpyruvate + erythrose-4P => chorismate (M00022)
- Histidine biosynthesis, PRPP => histidine (M00026)
- Threonine biosynthesis, aspartate => homoserine => threonine (M00018)
- Lycopene biosynthesis, geranylgeranyl-PP => lycopene (M00097)
- Leucine biosynthesis, 2-oxoisovalerate => 2-oxoisocaproate (M00432)
- Siroheme biosynthesis, glutamyl-tRNA => siroheme (M00846)
- dTDP-L-Rha biosynthesis, Glc-1P => dTDP-L-Rha (M00793)

Related pathways
- Glycolysis / Gluconeogenesis; Citrate cycle (TCA cycle); Pentose phosphate pathway; Ascorbate and aldarate metabolism; Cutin, suberine and wax biosynthesis; Mycolic acid biosynthesis; Ubiquinone and other terpenoid-quinone biosynthesis; Arginine biosynthesis; Purine metabolism; Alanine, aspartate and glutamate metabolism; Glycine, serine and threonine metabolism; Monobactam biosynthesis; Cysteine and methionine metabolism; Valine, leucine and isoleucine degradation; Valine, leucine and isoleucine biosynthesis; Lysine biosynthesis; Carbapenem biosynthesis; Histidine metabolism; Tryptophan metabolism; Phenylalanine, tyrosine and tryptophan biosynthesis; Novobiocin biosynthesis; Phosphonate and phosphinate metabolism; Cyanoamino acid metabolism; Starch and sucrose metabolism; Streptomycin biosynthesis; Polyketide sugar unit biosynthesis; Acarbose and validamycin biosynthesis; Glycerophospholipid metabolism; alpha-Linolenic acid metabolism; Glyoxylate and dicarboxylate metabolism; Butanoate metabolism; Riboflavin metabolism; Pantothenate and CoA biosynthesis; Porphyrin metabolism; Terpenoid backbone biosynthesis; Carotenoid biosynthesis; Biosynthesis of various other secondary metabolites; Biosynthesis of various plant secondary metabolites; Biosynthesis of siderophore group nonribosomal peptides; Biosynthesis of enediyne antibiotics
